A KEGG organism pathway
Organism: Staphylococcus aureus subsp. aureus ST228/15532 (MRSA) (Prokaryotes > Bacteria > Bacilli > Staphylococcus)
The steps and any description are KEGG's general ones. This genome's genes are matched to them by orthology.

Reaction sequence 1:
(1) Pimeloyl-[acyl-carrier protein] => 8-Amino-7-oxononanoate. Pimeloyl-[acyl-carrier protein] + L-Alanine <=> 8-Amino-7-oxononanoate + Acyl-carrier protein + CO2 (R10124, EC 2.3.1.47). Catalysed by 8-amino-7-oxononanoate synthase: bioF (SAI3T3_1017990).
(2) New starting compound: Pimeloyl-CoA => 8-Amino-7-oxononanoate. Pimeloyl-CoA + L-Alanine <=> 8-Amino-7-oxononanoate + CoA + CO2 (R03210, EC 2.3.1.47). Catalysed by 8-amino-7-oxononanoate synthase: bioF.
(3) 8-Amino-7-oxononanoate => 7,8-Diaminononanoate. S-Adenosyl-L-methionine + 8-Amino-7-oxononanoate <=> S-Adenosyl-4-methylthio-2-oxobutanoate + 7,8-Diaminononanoate (R03231, EC 2.6.1.62). Catalysed by adenosylmethionine---8-amino-7-oxononanoate aminotransferase: bioA (SAI3T3_1018010).
(4) 7,8-Diaminononanoate => Dethiobiotin. ATP + 7,8-Diaminononanoate + CO2 <=> ADP + Orthophosphate + Dethiobiotin (R03182, EC 6.3.3.3). Catalysed by dethiobiotin synthetase: bioD (SAI3T3_1018020).
(5) Dethiobiotin => Biotin. Dethiobiotin + Sulfur donor + 2 S-Adenosyl-L-methionine + 2 e- + 2 H+ <=> Biotin + 2 L-Methionine + 2 5'-Deoxyadenosine (R01078, EC 2.8.1.6). Catalysed by biotin synthase: bioB (SAI3T3_1018000).

Reaction sequence 2 (genes listed for only part of it):
(1) Malonyl-[acyl-carrier protein] => Malonyl-[acp] methyl ester. Reaction R09543. No gene is listed for this step.
(2) Malonyl-[acp] methyl ester => 3-Ketoglutaryl-[acp] methyl ester. Malonyl-[acp] methyl ester + Malonyl-[acyl-carrier protein] <=> 3-Ketoglutaryl-[acp] methyl ester + CO2 + Acyl-carrier protein (R10115, EC 2.3.1.179). Catalysed by 3-oxoacyl-[acyl-carrier-protein] synthase II: SAI3T3_1006910.
(3) 3-Ketoglutaryl-[acp] methyl ester => 3-Hydroxyglutaryl-[acp] methyl ester. 3-Ketoglutaryl-[acp] methyl ester + NADPH + H+ <=> 3-Hydroxyglutaryl-[acp] methyl ester + NADP+ (R10116, EC 1.1.1.100). Catalysed by 3-oxoacyl-[acyl-carrier protein] reductase: fabG (SAI3T3_1008790), SAI3T3_1009210.
(4) 3-Hydroxyglutaryl-[acp] methyl ester => Enoylglutaryl-[acp] methyl ester. Reaction R10117. No gene is listed for this step.
(5) Enoylglutaryl-[acp] methyl ester => Glutaryl-[acp] methyl ester. Enoylglutaryl-[acp] methyl ester + NADPH + H+ <=> Glutaryl-[acp] methyl ester + NADP+ (R10118, EC 1.3.1.10). Catalysed by enoyl-[acyl-carrier protein] reductase I: fabI (SAI3T3_1007140).
(6) Glutaryl-[acp] methyl ester => 3-Ketopimeloyl-[acp] methyl ester. Glutaryl-[acp] methyl ester + Malonyl-[acyl-carrier protein] <=> 3-Ketopimeloyl-[acp] methyl ester + CO2 + Acyl-carrier protein (R10119, EC 2.3.1.179). Catalysed by 3-oxoacyl-[acyl-carrier-protein] synthase II: SAI3T3_1006910.
(7) 3-Ketopimeloyl-[acp] methyl ester => 3-Hydroxypimeloyl-[acp] methyl ester. 3-Ketopimeloyl-[acp] methyl ester + NADPH + H+ <=> 3-Hydroxypimeloyl-[acp] methyl ester + NADP+ (R10120, EC 1.1.1.100). Catalysed by 3-oxoacyl-[acyl-carrier protein] reductase: fabG, SAI3T3_1009210.
(8) 3-Hydroxypimeloyl-[acp] methyl ester => Enoylpimeloyl-[acp] methyl ester. Reaction R10121. No gene is listed for this step.
(9) Enoylpimeloyl-[acp] methyl ester => Pimeloyl-[acyl-carrier protein] methyl ester. Enoylpimeloyl-[acp] methyl ester + NADPH + H+ <=> Pimeloyl-[acyl-carrier protein] methyl ester + NADP+ (R10122, EC 1.3.1.10). Catalysed by enoyl-[acyl-carrier protein] reductase I: fabI.
(10) Pimeloyl-[acyl-carrier protein] methyl ester => Pimeloyl-[acyl-carrier protein]. Reaction R09725. No gene is listed for this step.

Further reactions:
  Pimelate => Pimeloyl-CoA. ATP + Pimelate + CoA <=> AMP + Diphosphate + Pimeloyl-CoA (R03209, EC 6.2.1.14). Catalysed by 6-carboxyhexanoate--CoA ligase: bioW (SAI3T3_1017980).
  8-Amino-7-(carboxyamino)nonanoate => Dethiobiotin. 8-Amino-7-(carboxyamino)nonanoate + ATP <=> Dethiobiotin + ADP + Orthophosphate (R12934, EC 6.3.3.3). Catalysed by dethiobiotin synthetase: bioD.
  Biotin => Biotinyl-5'-AMP. ATP + Biotin <=> Diphosphate + Biotinyl-5'-AMP (R01074, EC 6.3.4.15). Catalysed by BirA family transcriptional regulator, biotin operon repressor / biotin---[acetyl-CoA-carboxylase] ligase: SAI3T3_1010520.
  Biotinyl-5'-AMP => Holo-[carboxylase]. Biotinyl-5'-AMP + Apo-[carboxylase] <=> AMP + Holo-[carboxylase] (R05145, EC 6.3.4.15). Catalysed by BirA family transcriptional regulator, biotin operon repressor / biotin---[acetyl-CoA-carboxylase] ligase: SAI3T3_1010520.

Name of this pathway: Biotin metabolism - Staphylococcus aureus subsp. aureus ST228/15532 (MRSA)
KEGG pathway sauk00780
Class: Metabolism > Metabolism of cofactors and vitamins

Modules complete in this genome:
  Biotin biosynthesis, pimeloyl-ACP/CoA => biotin (M00123)
  Biotin biosynthesis, BioW pathway, pimelate => pimeloyl-CoA => biotin (M00577)
